Male whole body metabolic reconstruction, Harvetta. (Digital-Metabolic-Twin-Centre/gpuGEM): Taurine and hypotaurine metabolism
Organism: Homo sapiens
122 reactions and 6 genes.

reaction | equation | compartment | EC | gene rule | PMID
Cysteine Oxidase | Oxygen + L-Cysteine -> 2 Hydrogen Ion + 3-Sulfinoalanine | cytosol | 1.13.11.20 | CDO1 | -
Cysteinesulfinic Acid Oxidase | 2 Hydrogen Ion + Oxygen + 2 3-Sulfinoalanine -> 2 Cysteic acid | cytosol | - | - | -
3-Sulfoalanine Carboxy-Lyase | Hydrogen Ion + Cysteic acid -> CO2 + Taurine | cytosol | 4.1.1.15, 4.1.1.29 | CSAD or GAD1 or GAD2 or GAD1 | -
Cysteine Oxidase | Oxygen + L-Cysteine -> 2 Hydrogen Ion + 3-Sulfinoalanine | cytosol | 1.13.11.20 | CDO1 | -
3-Sulfino-L-Alanine Carboxy-Lyase | 2 Hydrogen Ion + 3-Sulfinoalanine -> CO2 + Hypotaurine | cytosol | 4.1.1.15 | CSAD or GAD1 or GAD2 or GAD1 | -
Hypotaurine:NAD+ Oxidoreductase | H2O + NAD + Hypotaurine <-> Hydrogen Ion + NADH + Taurine | cytosol | - | - | -
3-Sulfoalanine Carboxy-Lyase | Hydrogen Ion + Cysteic acid -> CO2 + Taurine | cytosol | 4.1.1.15, 4.1.1.29 | CSAD or GAD1 or GAD2 or GAD1 | -
Hypotaurine Oxidase | Oxygen + 2 Hypotaurine -> 2 Taurine | cytosol | - | - | -
Cysteamine:Oxygen Oxidoreductase | Oxygen + Cysteamine -> Hydrogen Ion + Hypotaurine | cytosol | 1.13.11.19 | ADO | -
Cysteine Oxidase | Oxygen + L-Cysteine -> 2 Hydrogen Ion + 3-Sulfinoalanine | cytosol | 1.13.11.20 | CDO1 | -
3-Sulfino-L-Alanine Carboxy-Lyase | 2 Hydrogen Ion + 3-Sulfinoalanine -> CO2 + Hypotaurine | cytosol | 4.1.1.15 | CSAD or GAD1 or GAD2 or GAD1 | -
Hypotaurine:NAD+ Oxidoreductase | H2O + NAD + Hypotaurine <-> Hydrogen Ion + NADH + Taurine | cytosol | - | - | -
Taurine Transport (Sodium Symport) (Cytosol to Peroxisome) | Sodium [cytosol] + Taurine [cytosol] <-> Taurine [compartment x] + Sodium [compartment x] | several | - | SLC6A6 | -
Cysteamine:Oxygen Oxidoreductase | Oxygen + Cysteamine -> Hydrogen Ion + Hypotaurine | cytosol | 1.13.11.19 | ADO | -
Cysteine Oxidase | Oxygen + L-Cysteine -> 2 Hydrogen Ion + 3-Sulfinoalanine | cytosol | 1.13.11.20 | CDO1 | -
Cysteinesulfinic Acid Oxidase | Oxygen + 2 Hydrogen Ion + 2 3-Sulfinoalanine -> 2 Cysteic acid | cytosol | - | - | -
3-Sulfoalanine Carboxy-Lyase | Hydrogen Ion + Cysteic acid -> CO2 + Taurine | cytosol | 4.1.1.15, 4.1.1.29 | CSAD or GAD1 or GAD2 or GAD1 | -
Cysteamine:Oxygen Oxidoreductase | Oxygen + Cysteamine -> Hydrogen Ion + Hypotaurine | cytosol | 1.13.11.19 | ADO | -
Hypotaurine Oxidase | Oxygen + 2 Hypotaurine -> 2 Taurine | cytosol | - | - | -
Cysteamine:Oxygen Oxidoreductase | Oxygen + Cysteamine -> Hydrogen Ion + Hypotaurine | cytosol | 1.13.11.19 | ADO | -
3-Sulfoalanine Carboxy-Lyase | Hydrogen Ion + Cysteic acid -> CO2 + Taurine | cytosol | 4.1.1.15, 4.1.1.29 | CSAD or GAD1 or GAD2 or GAD1 | -
Taurine Transport (Sodium Symport) (Cytosol to Peroxisome) | Sodium [cytosol] + Taurine [cytosol] <-> Taurine [compartment x] + Sodium [compartment x] | several | - | SLC6A6 | -
Hypotaurine Oxidase | Oxygen + 2 Hypotaurine -> 2 Taurine | cytosol | - | - | -
Cysteine Oxidase | Oxygen + L-Cysteine -> 2 Hydrogen Ion + 3-Sulfinoalanine | cytosol | 1.13.11.20 | CDO1 | -
3-Sulfino-L-Alanine Carboxy-Lyase | 2 Hydrogen Ion + 3-Sulfinoalanine -> CO2 + Hypotaurine | cytosol | 4.1.1.15 | CSAD or GAD1 or GAD2 or GAD1 | -
Hypotaurine Oxidase | Oxygen + 2 Hypotaurine -> 2 Taurine | cytosol | - | - | -
Taurine Transport (Sodium Symport) (Cytosol to Peroxisome) | Sodium [cytosol] + Taurine [cytosol] <-> Taurine [compartment x] + Sodium [compartment x] | several | - | SLC6A6 | -
Hypotaurine:NAD+ Oxidoreductase | H2O + NAD + Hypotaurine <-> Hydrogen Ion + NADH + Taurine | cytosol | - | - | -
Cysteamine:Oxygen Oxidoreductase | Oxygen + Cysteamine -> Hydrogen Ion + Hypotaurine | cytosol | 1.13.11.19 | ADO | -
Cysteine Oxidase | Oxygen + L-Cysteine -> 2 Hydrogen Ion + 3-Sulfinoalanine | cytosol | 1.13.11.20 | CDO1 | -
3-Sulfino-L-Alanine Carboxy-Lyase | 2 Hydrogen Ion + 3-Sulfinoalanine -> CO2 + Hypotaurine | cytosol | 4.1.1.15 | CSAD or GAD1 or GAD2 or GAD1 | -
Hypotaurine:NAD+ Oxidoreductase | H2O + NAD + Hypotaurine <-> Hydrogen Ion + NADH + Taurine | cytosol | - | - | -
Cysteamine:Oxygen Oxidoreductase | Oxygen + Cysteamine -> Hydrogen Ion + Hypotaurine | cytosol | 1.13.11.19 | ADO | -
Cysteine Oxidase | Oxygen + L-Cysteine -> 2 Hydrogen Ion + 3-Sulfinoalanine | cytosol | 1.13.11.20 | CDO1 | -
3-Sulfino-L-Alanine Carboxy-Lyase | 2 Hydrogen Ion + 3-Sulfinoalanine -> CO2 + Hypotaurine | cytosol | 4.1.1.15 | CSAD or GAD1 or GAD2 or GAD1 | -
Hypotaurine Oxidase | Oxygen + 2 Hypotaurine -> 2 Taurine | cytosol | - | - | -
Taurine Transport (Sodium Symport) (Cytosol to Peroxisome) | Sodium [cytosol] + Taurine [cytosol] <-> Taurine [compartment x] + Sodium [compartment x] | several | - | SLC6A6 | -
Hypotaurine:NAD+ Oxidoreductase | H2O + NAD + Hypotaurine <-> Hydrogen Ion + NADH + Taurine | cytosol | - | - | -
3-Sulfoalanine Carboxy-Lyase | Hydrogen Ion + Cysteic acid -> CO2 + Taurine | cytosol | 4.1.1.15, 4.1.1.29 | CSAD or GAD1 or GAD2 or GAD1 | -
Cysteamine:Oxygen Oxidoreductase | Oxygen + Cysteamine -> Hydrogen Ion + Hypotaurine | cytosol | 1.13.11.19 | ADO | -
Cysteine Oxidase | Oxygen + L-Cysteine -> 2 Hydrogen Ion + 3-Sulfinoalanine | cytosol | 1.13.11.20 | CDO1 | -
3-Sulfino-L-Alanine Carboxy-Lyase | 2 Hydrogen Ion + 3-Sulfinoalanine -> CO2 + Hypotaurine | cytosol | 4.1.1.15 | CSAD or GAD1 or GAD2 or GAD1 | -
Hypotaurine Oxidase | Oxygen + 2 Hypotaurine -> 2 Taurine | cytosol | - | - | -
Taurine Transport (Sodium Symport) (Cytosol to Peroxisome) | Sodium [cytosol] + Taurine [cytosol] <-> Taurine [compartment x] + Sodium [compartment x] | several | - | SLC6A6 | -
Cysteamine:Oxygen Oxidoreductase | Oxygen + Cysteamine -> Hydrogen Ion + Hypotaurine | cytosol | 1.13.11.19 | ADO | -
Cysteine Oxidase | Oxygen + L-Cysteine -> 2 Hydrogen Ion + 3-Sulfinoalanine | cytosol | 1.13.11.20 | CDO1 | -
3-Sulfino-L-Alanine Carboxy-Lyase | 2 Hydrogen Ion + 3-Sulfinoalanine -> CO2 + Hypotaurine | cytosol | 4.1.1.15 | CSAD or GAD1 or GAD2 or GAD1 | -
Hypotaurine Oxidase | Oxygen + 2 Hypotaurine -> 2 Taurine | cytosol | - | - | -
Taurine Transport (Sodium Symport) (Cytosol to Peroxisome) | Sodium [cytosol] + Taurine [cytosol] <-> Taurine [compartment x] + Sodium [compartment x] | several | - | SLC6A6 | -
Cysteinesulfinic Acid Oxidase | Oxygen + 2 Hydrogen Ion + 2 3-Sulfinoalanine -> 2 Cysteic acid | cytosol | - | - | -
3-Sulfoalanine Carboxy-Lyase | Hydrogen Ion + Cysteic acid -> CO2 + Taurine | cytosol | 4.1.1.15, 4.1.1.29 | CSAD or GAD1 or GAD2 or GAD1 | -
Cysteamine:Oxygen Oxidoreductase | Oxygen + Cysteamine -> Hydrogen Ion + Hypotaurine | cytosol | 1.13.11.19 | ADO | -
Cysteine Oxidase | Oxygen + L-Cysteine -> 2 Hydrogen Ion + 3-Sulfinoalanine | cytosol | 1.13.11.20 | CDO1 | -
3-Sulfino-L-Alanine Carboxy-Lyase | 2 Hydrogen Ion + 3-Sulfinoalanine -> CO2 + Hypotaurine | cytosol | 4.1.1.15 | CSAD or GAD1 or GAD2 or GAD1 | -
Hypotaurine Oxidase | Oxygen + 2 Hypotaurine -> 2 Taurine | cytosol | - | - | -
Cysteinesulfinic Acid Oxidase | Oxygen + 2 Hydrogen Ion + 2 3-Sulfinoalanine -> 2 Cysteic acid | cytosol | - | - | -
3-Sulfoalanine Carboxy-Lyase | Hydrogen Ion + Cysteic acid -> CO2 + Taurine | cytosol | 4.1.1.15, 4.1.1.29 | CSAD or GAD1 or GAD2 or GAD1 | -
Cysteamine:Oxygen Oxidoreductase | Oxygen + Cysteamine -> Hydrogen Ion + Hypotaurine | cytosol | 1.13.11.19 | ADO | -
Cysteine Oxidase | Oxygen + L-Cysteine -> 2 Hydrogen Ion + 3-Sulfinoalanine | cytosol | 1.13.11.20 | CDO1 | -
Cysteamine:Oxygen Oxidoreductase | Oxygen + Cysteamine -> Hydrogen Ion + Hypotaurine | cytosol | 1.13.11.19 | ADO | -
Hypotaurine:NAD+ Oxidoreductase | H2O + NAD + Hypotaurine <-> Hydrogen Ion + NADH + Taurine | cytosol | - | - | -
Hypotaurine Oxidase | Oxygen + 2 Hypotaurine -> 2 Taurine | cytosol | - | - | -
Cysteine Oxidase | Oxygen + L-Cysteine -> 2 Hydrogen Ion + 3-Sulfinoalanine | cytosol | 1.13.11.20 | CDO1 | -
3-Sulfino-L-Alanine Carboxy-Lyase | 2 Hydrogen Ion + 3-Sulfinoalanine -> CO2 + Hypotaurine | cytosol | 4.1.1.15 | CSAD or GAD1 or GAD2 or GAD1 | -
Hypotaurine:NAD+ Oxidoreductase | H2O + NAD + Hypotaurine <-> Hydrogen Ion + NADH + Taurine | cytosol | - | - | -
Taurine Transport (Sodium Symport) (Cytosol to Peroxisome) | Sodium [cytosol] + Taurine [cytosol] <-> Taurine [compartment x] + Sodium [compartment x] | several | - | SLC6A6 | -
Cysteamine:Oxygen Oxidoreductase | Oxygen + Cysteamine -> Hydrogen Ion + Hypotaurine | cytosol | 1.13.11.19 | ADO | -
Cysteamine:Oxygen Oxidoreductase | Oxygen + Cysteamine -> Hydrogen Ion + Hypotaurine | cytosol | 1.13.11.19 | ADO | -
3-Sulfoalanine Carboxy-Lyase | Hydrogen Ion + Cysteic acid -> CO2 + Taurine | cytosol | 4.1.1.15, 4.1.1.29 | CSAD or GAD1 or GAD2 or GAD1 | -
Hypotaurine Oxidase | Oxygen + 2 Hypotaurine -> 2 Taurine | cytosol | - | - | -
Cysteine Oxidase | Oxygen + L-Cysteine -> 2 Hydrogen Ion + 3-Sulfinoalanine | cytosol | 1.13.11.20 | CDO1 | -
3-Sulfino-L-Alanine Carboxy-Lyase | 2 Hydrogen Ion + 3-Sulfinoalanine -> CO2 + Hypotaurine | cytosol | 4.1.1.15 | CSAD or GAD1 or GAD2 or GAD1 | -
Hypotaurine Oxidase | Oxygen + 2 Hypotaurine -> 2 Taurine | cytosol | - | - | -
Cysteamine:Oxygen Oxidoreductase | Oxygen + Cysteamine -> Hydrogen Ion + Hypotaurine | cytosol | 1.13.11.19 | ADO | -
Cysteamine:Oxygen Oxidoreductase | Oxygen + Cysteamine -> Hydrogen Ion + Hypotaurine | cytosol | 1.13.11.19 | ADO | -
3-Sulfoalanine Carboxy-Lyase | Hydrogen Ion + Cysteic acid -> CO2 + Taurine | cytosol | 4.1.1.15, 4.1.1.29 | CSAD or GAD1 or GAD2 or GAD1 | -
Hypotaurine Oxidase | Oxygen + 2 Hypotaurine -> 2 Taurine | cytosol | - | - | -
Cysteamine:Oxygen Oxidoreductase | Oxygen + Cysteamine -> Hydrogen Ion + Hypotaurine | cytosol | 1.13.11.19 | ADO | -
3-Sulfoalanine Carboxy-Lyase | Hydrogen Ion + Cysteic acid -> CO2 + Taurine | cytosol | 4.1.1.15, 4.1.1.29 | CSAD or GAD1 or GAD2 or GAD1 | -
Hypotaurine Oxidase | Oxygen + 2 Hypotaurine -> 2 Taurine | cytosol | - | - | -
Cysteine Oxidase | Oxygen + L-Cysteine -> 2 Hydrogen Ion + 3-Sulfinoalanine | cytosol | 1.13.11.20 | CDO1 | -
3-Sulfino-L-Alanine Carboxy-Lyase | 2 Hydrogen Ion + 3-Sulfinoalanine -> CO2 + Hypotaurine | cytosol | 4.1.1.15 | CSAD or GAD1 or GAD2 or GAD1 | -
Hypotaurine Oxidase | Oxygen + 2 Hypotaurine -> 2 Taurine | cytosol | - | - | -
3-Sulfoalanine Carboxy-Lyase | Hydrogen Ion + Cysteic acid -> CO2 + Taurine | cytosol | 4.1.1.15, 4.1.1.29 | CSAD or GAD1 or GAD2 or GAD1 | -
Cysteamine:Oxygen Oxidoreductase | Oxygen + Cysteamine -> Hydrogen Ion + Hypotaurine | cytosol | 1.13.11.19 | ADO | -
Cysteine Oxidase | Oxygen + L-Cysteine -> 2 Hydrogen Ion + 3-Sulfinoalanine | cytosol | 1.13.11.20 | CDO1 | -
Cysteinesulfinic Acid Oxidase | Oxygen + 2 Hydrogen Ion + 2 3-Sulfinoalanine -> 2 Cysteic acid | cytosol | - | - | -
3-Sulfoalanine Carboxy-Lyase | Hydrogen Ion + Cysteic acid -> CO2 + Taurine | cytosol | 4.1.1.15, 4.1.1.29 | CSAD or GAD1 or GAD2 or GAD1 | -
Cysteamine:Oxygen Oxidoreductase | Oxygen + Cysteamine -> Hydrogen Ion + Hypotaurine | cytosol | 1.13.11.19 | ADO | -
Hypotaurine Oxidase | Oxygen + 2 Hypotaurine -> 2 Taurine | cytosol | - | - | -
Cysteamine:Oxygen Oxidoreductase | Oxygen + Cysteamine -> Hydrogen Ion + Hypotaurine | cytosol | 1.13.11.19 | ADO | -
Hypotaurine Oxidase | Oxygen + 2 Hypotaurine -> 2 Taurine | cytosol | - | - | -
Cysteine Oxidase | Oxygen + L-Cysteine -> 2 Hydrogen Ion + 3-Sulfinoalanine | cytosol | 1.13.11.20 | CDO1 | -
3-Sulfino-L-Alanine Carboxy-Lyase | 2 Hydrogen Ion + 3-Sulfinoalanine -> CO2 + Hypotaurine | cytosol | 4.1.1.15 | CSAD or GAD1 or GAD2 or GAD1 | -
Hypotaurine Oxidase | Oxygen + 2 Hypotaurine -> 2 Taurine | cytosol | - | - | -
Cysteinesulfinic Acid Oxidase | Oxygen + 2 Hydrogen Ion + 2 3-Sulfinoalanine -> 2 Cysteic acid | cytosol | - | - | -
3-Sulfoalanine Carboxy-Lyase | Hydrogen Ion + Cysteic acid -> CO2 + Taurine | cytosol | 4.1.1.15, 4.1.1.29 | CSAD or GAD1 or GAD2 or GAD1 | -
Cysteamine:Oxygen Oxidoreductase | Oxygen + Cysteamine -> Hydrogen Ion + Hypotaurine | cytosol | 1.13.11.19 | ADO | -
Cysteamine:Oxygen Oxidoreductase | Oxygen + Cysteamine -> Hydrogen Ion + Hypotaurine | cytosol | 1.13.11.19 | ADO | -
3-Sulfoalanine Carboxy-Lyase | Hydrogen Ion + Cysteic acid -> CO2 + Taurine | cytosol | 4.1.1.15, 4.1.1.29 | CSAD or GAD1 or GAD2 or GAD1 | -
Hypotaurine Oxidase | Oxygen + 2 Hypotaurine -> 2 Taurine | cytosol | - | - | -
Cysteamine:Oxygen Oxidoreductase | Oxygen + Cysteamine -> Hydrogen Ion + Hypotaurine | cytosol | 1.13.11.19 | ADO | -
3-Sulfoalanine Carboxy-Lyase | Hydrogen Ion + Cysteic acid -> CO2 + Taurine | cytosol | 4.1.1.15, 4.1.1.29 | CSAD or GAD1 or GAD2 or GAD1 | -
Hypotaurine Oxidase | Oxygen + 2 Hypotaurine -> 2 Taurine | cytosol | - | - | -
Cysteamine:Oxygen Oxidoreductase | Oxygen + Cysteamine -> Hydrogen Ion + Hypotaurine | cytosol | 1.13.11.19 | ADO | -
Hypotaurine Oxidase | Oxygen + 2 Hypotaurine -> 2 Taurine | cytosol | - | - | -
Cysteamine:Oxygen Oxidoreductase | Oxygen + Cysteamine -> Hydrogen Ion + Hypotaurine | cytosol | 1.13.11.19 | ADO | -
Hypotaurine Oxidase | Oxygen + 2 Hypotaurine -> 2 Taurine | cytosol | - | - | -
Cysteamine:Oxygen Oxidoreductase | Oxygen + Cysteamine -> Hydrogen Ion + Hypotaurine | cytosol | 1.13.11.19 | ADO | -
Hypotaurine:NAD+ Oxidoreductase | H2O + NAD + Hypotaurine <-> Hydrogen Ion + NADH + Taurine | cytosol | - | - | -
Hypotaurine Oxidase | Oxygen + 2 Hypotaurine -> 2 Taurine | cytosol | - | - | -
Cysteamine:Oxygen Oxidoreductase | Oxygen + Cysteamine -> Hydrogen Ion + Hypotaurine | cytosol | 1.13.11.19 | ADO | -
Hypotaurine:NAD+ Oxidoreductase | H2O + NAD + Hypotaurine <-> Hydrogen Ion + NADH + Taurine | cytosol | - | - | -
Hypotaurine Oxidase | Oxygen + 2 Hypotaurine -> 2 Taurine | cytosol | - | - | -
Cysteamine:Oxygen Oxidoreductase | Oxygen + Cysteamine -> Hydrogen Ion + Hypotaurine | cytosol | 1.13.11.19 | ADO | -
3-Sulfoalanine Carboxy-Lyase | Hydrogen Ion + Cysteic acid -> CO2 + Taurine | cytosol | 4.1.1.15, 4.1.1.29 | CSAD or GAD1 or GAD2 or GAD1 | -
Hypotaurine:NAD+ Oxidoreductase | H2O + NAD + Hypotaurine <-> Hydrogen Ion + NADH + Taurine | cytosol | - | - | -
Hypotaurine Oxidase | Oxygen + 2 Hypotaurine -> 2 Taurine | cytosol | - | - | -
Cysteamine:Oxygen Oxidoreductase | Oxygen + Cysteamine -> Hydrogen Ion + Hypotaurine | cytosol | 1.13.11.19 | ADO | -
3-Sulfoalanine Carboxy-Lyase | Hydrogen Ion + Cysteic acid -> CO2 + Taurine | cytosol | 4.1.1.15, 4.1.1.29 | CSAD or GAD1 or GAD2 or GAD1 | -
Hypotaurine:NAD+ Oxidoreductase | H2O + NAD + Hypotaurine <-> Hydrogen Ion + NADH + Taurine | cytosol | - | - | -
Hypotaurine Oxidase | Oxygen + 2 Hypotaurine -> 2 Taurine | cytosol | - | - | -